One subsystem of model_lpl_bit (BioSystemsUM/merlinv4_paper), a genome-scale metabolic model of Lactiplantibacillus plantarum WCFS1: 42 reactions and 23 genes.
The model file names no subsystems; reactions are grouped by the subsystem or pathway that their identifiers have in BiGG, VMH, KEGG or MetaCyc, so a group may be only a fragment of its pathway.

- Adenine + 5-Phospho-alpha-D-ribose 1-diphosphate => AMP + Diphosphate in the cytosol. ade_c + prpp_c → amp_c + ppi_c (EC 2.4.2.7, 2.4.2.8), encoded by lp_2086.
- Guanine + 5-Phospho-alpha-D-ribose 1-diphosphate => Diphosphate + GMP in the cytosol. gua_c + prpp_c → gmp_c + ppi_c (EC 2.4.2.7, 2.4.2.8, 2.4.2.22), encoded by lp_0546.
- ATP + GMP <=> GDP + ADP in the cytosol. atp_c + gmp_c ⇌ adp_c + gdp_c (EC 2.7.4.8), encoded by lp_1612.
- H+ + Cytosine + H2O => Uracil + Ammonium in the cytosol. csn_c + h_c + h2o_c → nh4_c + ura_c (EC 3.5.4.1), encoded by lp_0696.
- Uracil + 5-Phospho-alpha-D-ribose 1-diphosphate => Diphosphate + UMP in the cytosol. prpp_c + ura_c → ppi_c + ump_c (EC 2.4.2.9), encoded by lp_2374.
- ATP + UMP <=> ADP + UDP in the cytosol. atp_c + ump_c ⇌ adp_c + udp_c (EC 2.7.4.22, 2.7.4.14, 2.7.4.4), encoded by lp_2053.
- ATP + DAMP <=> DADP + ADP in the cytosol. atp_c + damp_c ⇌ adp_c + dadp_c (EC 2.7.4.3, 2.7.4.11, 2.7.4.13), encoded by lp_1058.
- ATP + DADP <=> DATP + ADP in the cytosol. atp_c + dadp_c ⇌ adp_c + datp_c (EC 2.7.4.6), no gene assigned.
- AMP + ATP <=> 2 ADP in the cytosol. amp_c + atp_c ⇌ 2.0 adp_c (EC 2.7.4.3), encoded by lp_1058.
- ATP + CMP <=> ADP + CDP in the cytosol. atp_c + cmp_c ⇌ adp_c + cdp_c (EC 2.7.4.25, 2.7.4.14), encoded by lp_1883.
- ATP + CDP <=> CTP + ADP in the cytosol. atp_c + cdp_c ⇌ adp_c + ctp_c (EC 2.7.4.6), encoded by lp_1897.
- CTP + Reduced thioredoxin => Oxidized thioredoxin + DCTP + H2O in the cytosol. ctp_c + trdrd_c → dctp_c + h2o_c + trdox_c (EC 1.17.4.2), encoded by lp_2932 or lp_2673.
- DCDP + ATP <=> DCTP + ADP in the cytosol. atp_c + dcdp_c ⇌ adp_c + dctp_c (EC 2.7.4.6), no gene assigned.
- Reduced thioredoxin + CDP => DCDP + Oxidized thioredoxin + H2O in the cytosol. cdp_c + trdrd_c → dcdp_c + h2o_c + trdox_c (EC 1.17.4.1), encoded by lp_0693 and lp_0692.
- ATP + DCMP <=> DCDP + ADP in the cytosol. atp_c + dcmp_c ⇌ adp_c + dcdp_c (EC 2.7.4.25, 2.7.4.14, 2.7.4.13), encoded by lp_1883.
- ATP + UDP <=> UTP + ADP in the cytosol. atp_c + udp_c ⇌ adp_c + utp_c (EC 2.7.4.6), no gene assigned.
- UTP + Reduced thioredoxin => Oxidized thioredoxin + DUTP + H2O in the cytosol. trdrd_c + utp_c → dutp_c + h2o_c + trdox_c (EC 1.17.4.2), encoded by lp_2932 or lp_2673.
- DUTP + H2O => Diphosphate + H+ + DUMP in the cytosol. dutp_c + h2o_c → dump_c + h_c + ppi_c (EC 3.6.1.9, 3.6.1.23), encoded by lp_0604.
- DUMP + 5,10-Methylenetetrahydrofolate => 7,8-Dihydrofolate + DTMP in the cytosol. dump_c + mlthf_c → dhf_c + dtmp_c (EC 2.1.1.45), no gene assigned.
- DUMP + 5,10-Methylenetetrahydrofolate <=> 7,8-Dihydrofolate + DTMP in the cytosol. dump_c + mlthf_c ⇌ dhf_c + dtmp_c (EC 2.1.1.45), encoded by lp_1870.
- ATP + DTMP <=> DTDP + ADP in the cytosol. atp_c + dtmp_c ⇌ adp_c + dtdp_c (EC 2.7.4.9, 2.7.4.12, 2.7.4.13), encoded by lp_0703.
- DTDP + ATP <=> DTTP + ADP in the cytosol. atp_c + dtdp_c ⇌ adp_c + dttp_c (EC 2.7.4.6), no gene assigned.
- ATP + DUMP <=> ADP + DUDP in the cytosol. atp_c + dump_c ⇌ adp_c + dudp_c (EC 2.7.4.4, 2.7.4.9, 2.7.4.13), encoded by lp_2053.
- ATP + DUDP <=> DUTP + ADP in the cytosol. atp_c + dudp_c ⇌ adp_c + dutp_c (EC 2.7.4.6), no gene assigned.
- GDP + ATP <=> GTP + ADP in the cytosol. atp_c + gdp_c ⇌ adp_c + gtp_c (EC 2.7.4.6), encoded by lp_1897.
- GTP + Uridine => GDP + H+ + UMP in the cytosol. gtp_c + uri_c → gdp_c + h_c + ump_c (EC 2.7.1.48), encoded by lp_1562.
- ATP + Uridine => H+ + UMP + ADP in the cytosol. atp_c + uri_c → adp_c + h_c + ump_c (EC 2.7.1.48, 2.7.1.213), encoded by lp_1562.
- Thymidine + ATP => H+ + ADP + DTMP in the cytosol. atp_c + thymd_c → adp_c + dtmp_c + h_c (EC 2.7.1.145, 2.7.1.21), encoded by lp_2379.
- ATP + Deoxyuridine => H+ + DUMP + ADP in the cytosol. atp_c + duri_c → adp_c + dump_c + h_c (EC 2.7.1.145, 2.7.1.21), encoded by lp_2379.
- Hypoxanthine + 5-Phospho-alpha-D-ribose 1-diphosphate => Diphosphate + IMP in the cytosol. hxan_c + prpp_c → imp_c + ppi_c (EC 2.4.2.8), encoded by lp_0546.
- H+ + Nicotinate D-ribonucleotide + ATP <=> Diphosphate + Deamino-NAD+ in the cytosol. atp_c + h_c + nicrnt_c ⇌ dnad_c + ppi_c (EC 2.7.7.18, 2.7.7.1), encoded by lp_1530.
- GTP + Reduced thioredoxin => Oxidized thioredoxin + DGTP + H2O in the cytosol. gtp_c + trdrd_c → dgtp_c + h2o_c + trdox_c (EC 1.17.4.2), encoded by lp_2932 or lp_2673.
- ATP + DGDP <=> DGTP + ADP in the cytosol. atp_c + dgdp_c ⇌ adp_c + dgtp_c (EC 2.7.4.6), no gene assigned.
- ATP + Reduced thioredoxin => DATP + Oxidized thioredoxin + H2O in the cytosol. atp_c + trdrd_c → datp_c + h2o_c + trdox_c (EC 1.17.4.2), encoded by lp_2932 or lp_2673.
- Cytidine + GTP => GDP + H+ + CMP in the cytosol. cytd_c + gtp_c → cmp_c + gdp_c + h_c (EC 2.7.1.48, 2.7.1.213), encoded by lp_1562.
- Cytidine + ATP => H+ + CMP + ADP in the cytosol. atp_c + cytd_c → adp_c + cmp_c + h_c (EC 2.7.1.48, 2.7.1.213), encoded by lp_1562.
- ADPribose + H2O => AMP + 2 H+ + Alpha-D-Ribose 5-phosphate in the cytosol. adprib_c + h2o_c → amp_c + 2.0 h_c + r5p_c (EC 3.6.1.13), encoded by lp_2183 or lp_1790 or lp_2762.
- Xanthine + 5-Phospho-alpha-D-ribose 1-diphosphate => Diphosphate + Xanthosine 5'-phosphate in the cytosol. prpp_c + xan_c → ppi_c + xmp_c (EC 2.4.2.8, 2.4.2.22), encoded by lp_1139.
- H+ + H2O + Adenosine => Ammonium + Inosine in the cytosol. adn_c + h_c + h2o_c → ins_c + nh4_c (EC 3.5.4.4), encoded by lp_0696.
- GDP + Reduced thioredoxin => Oxidized thioredoxin + H2O + DGDP in the cytosol. gdp_c + trdrd_c → dgdp_c + h2o_c + trdox_c (EC 1.17.4.1), encoded by lp_0693 and lp_0692.
- Reduced thioredoxin + ADP => Oxidized thioredoxin + H2O + DADP in the cytosol. adp_c + trdrd_c → dadp_c + h2o_c + trdox_c (EC 1.17.4.1), encoded by lp_0693 and lp_0692.
- Reduced thioredoxin + UDP => Oxidized thioredoxin + H2O + DUDP in the cytosol. trdrd_c + udp_c → dudp_c + h2o_c + trdox_c (EC 1.17.4.1), encoded by lp_0693 and lp_0692.

Genes: lp_2086, lp_0546, lp_0696, lp_0604, lp_1058, lp_1883, lp_0703, lp_1870, lp_1897, lp_1562, lp_2379, lp_1612, lp_1530, lp_2932, lp_2673, lp_2053, lp_2374, lp_2183, lp_1790, lp_2762, lp_1139, lp_0693, lp_0692

Subsystem: Nucleotide Salvage Pathway